One subsystem of Result_Y_pestis_iPC815 (ankueken/SCC), a genome-scale metabolic model of an organism or community that the file does not name: 244 reactions and 1 gene (part 2 of 2).

reaction | equation | compartment | EC | gene rule | PMID
glutathione transport via diffusion (extracellular to periplasm) | (reduced) Glutathione [extracellular space] <-> (reduced) Glutathione [periplasm] | several | - | YPO1222 | -
Glycine transport via diffusion (extracellular to periplasm) | Glycine [extracellular space] <-> Glycine [periplasm] | several | - | YPO1222 | -
propionate transport via diffusion | Propionate (n-C3:0) [extracellular space] <-> Propionate (n-C3:0) [periplasm] | several | - | YPO1222 | -
NMN transport via diffusion (extracellular to periplasm) | NMN [extracellular space] <-> NMN [periplasm] | several | - | YPO1222 | -
UDP-N-acetyl-D-glucosamine transport via diffusion (extracellular to periplasm) | UDP-N-acetyl-D-glucosamine [extracellular space] <-> UDP-N-acetyl-D-glucosamine [periplasm] | several | - | YPO1222 | -
deoxyinosine transport via diffusion (extracellular to periplasm) | Deoxyinosine [extracellular space] <-> Deoxyinosine [periplasm] | several | - | YPO1222 | -
citrate transport via diffusion (extracellular to periplasm) | Citrate [extracellular space] <-> Citrate [periplasm] | several | - | YPO1222 | -
D-mannose transport via diffusion (extracellular to periplasm) | D-Mannose [extracellular space] <-> D-Mannose [periplasm] | several | - | YPO1222 | -
ornithine transport via diffusion (extracellular to periplasm) | Ornithine [extracellular space] <-> Ornithine [periplasm] | several | - | YPO1222 | -
pyruvate transport via diffusion (extracellular to periplasm) | pyruvate [extracellular space] <-> pyruvate [periplasm] | several | - | YPO1222 | -
glycero-3-phosphocholine transport via diffusion (extracellular to periplasm) | sn-Glycero-3-phosphocholine [extracellular space] <-> sn-Glycero-3-phosphocholine [periplasm] | several | - | YPO1222 | -
nitrite transport via diffusion (extracellular to periplasm) | Nitrite [extracellular space] <-> Nitrite [periplasm] | several | - | YPO1222 | -
iron (II) transport via diffusion (extracellular to periplasm) | Fe2+ [extracellular space] <-> Fe2+ [periplasm] | several | - | YPO1222 | -
L-histidine transport via diffusion (extracellular to periplasm) | L-Histidine [extracellular space] <-> L-Histidine [periplasm] | several | - | YPO1222 | -
nitrious oxide transport via diffusion (extracellular to periplasm) | Nitrous oxide [extracellular space] <-> Nitrous oxide [periplasm] | several | - | YPO1222 | -
L-aspartate transport via diffusion (extracellular to periplasm) | L-Aspartate [extracellular space] <-> L-Aspartate [periplasm] | several | - | YPO1222 | -
Pantothenate transport via diffusion (extracellular to periplasm) | (R)-Pantothenate [extracellular space] <-> (R)-Pantothenate [periplasm] | several | - | YPO1222 | -
Indole transport via diffusion (extracellular to periplasm) | Indole [extracellular space] <-> Indole [periplasm] | several | - | YPO1222 | -
3-(3-hydroxyphenyl)propionate transport via diffusion (extracellular to periplasm) | 3-(3-hydroxy-phenyl)propionate [extracellular space] <-> 3-(3-hydroxy-phenyl)propionate [periplasm] | several | - | YPO1222 | -
D-alanyl-D-alanine (DalaDala) transport via diffusion (extracellular to periplasm) | D-Alanyl-D-alanine [extracellular space] <-> D-Alanyl-D-alanine [periplasm] | several | - | YPO1222 | -
glycerophoglycerol transport via diffusion (extracellular to periplasm) | Glycerophosphoglycerol [extracellular space] <-> Glycerophosphoglycerol [periplasm] | several | - | YPO1222 | -
nickel transport via diffusion (extracellular to periplasm) | nickel [extracellular space] <-> nickel [periplasm] | several | - | YPO1222 | -
L-Prolinylglycine transport via diffusion (extracellular to periplasm) | L-Prolinylglycine [extracellular space] <-> L-Prolinylglycine [periplasm] | several | - | YPO1222 | -
D-Malate transport via diffusion (extracellular to periplasm) | D-Malate [extracellular space] <-> D-Malate [periplasm] | several | - | YPO1222 | -
Cyanide transport via diffusion (extracellular to periplasm) | Hydrogen cyanide [extracellular space] <-> Hydrogen cyanide [periplasm] | several | - | YPO1222 | -
D-sorbitol transport via diffusion (extracellular to periplasm) | D-Sorbitol [extracellular space] <-> D-Sorbitol [periplasm] | several | - | YPO1222 | -
sulfite transport via diffusion (extracellular to periplasm) | Sulfite [extracellular space] <-> Sulfite [periplasm] | several | - | YPO1222 | -
dCMP transport via diffusion (extracellular to periplasm) | dCMP [extracellular space] <-> dCMP [periplasm] | several | - | YPO1222 | -
23cGMP transport via diffusion (extracellular to periplasm) | 2;3-Cyclic GMP [extracellular space] <-> 2;3-Cyclic GMP [periplasm] | several | - | YPO1222 | -
Decanoate transport via diffusion (extracellular to periplasm) | Decanoate (n-C10:0) [extracellular space] <-> Decanoate (n-C10:0) [periplasm] | several | - | YPO1222 | -
Acetate transport via diffusion (extracellular to periplasm) | Acetate [extracellular space] <-> Acetate [periplasm] | several | - | YPO1222 | -
O-Acetyl-L-serine transport via diffusion (extracellular to periplasm) | O-Acetyl-L-serine [extracellular space] <-> O-Acetyl-L-serine [periplasm] | several | - | YPO1222 | -
thiosulfate transport via diffusion (extracellular to periplasm) | Thiosulfate [extracellular space] <-> Thiosulfate [periplasm] | several | - | YPO1222 | -
Thiocyanate transport via diffusion (extracellular to periplasm) | Thiocyanate [extracellular space] <-> Thiocyanate [periplasm] | several | - | YPO1222 | -
dUMP transport via diffusion (extracellular to periplasm) | dUMP [extracellular space] <-> dUMP [periplasm] | several | - | YPO1222 | -
S-methyl-L-methionine transport via diffusion (extracellular to periplasm) | S-Methyl-L-methionine [extracellular space] <-> S-Methyl-L-methionine [periplasm] | several | - | YPO1222 | -
D-glucarate transport via diffusion (extracellular to periplasm) | D-Glucarate [extracellular space] <-> D-Glucarate [periplasm] | several | - | YPO1222 | -
cytidine transport via diffusion (extracellular to periplasm) | Cytidine [extracellular space] <-> Cytidine [periplasm] | several | - | YPO1222 | -
Ribose 5-phosphate transport via diffusion (extracellular to periplasm) | alpha-D-Ribose 5-phosphate [extracellular space] <-> alpha-D-Ribose 5-phosphate [periplasm] | several | - | YPO1222 | -
dopamine transport via diffusion (extracellular to periplasm) | Dopamine [extracellular space] <-> Dopamine [periplasm] | several | - | YPO1222 | -
L-homoserine transport via diffusion (extracellular to periplasm) | L-Homoserine [extracellular space] <-> L-Homoserine [periplasm] | several | - | YPO1222 | -
(R)-Propane-1;2-diol transport via diffusion (extracellular to periplasm) | (R)-Propane-1;2-diol [extracellular space] <-> (R)-Propane-1;2-diol [periplasm] | several | - | YPO1222 | -
choline transport via diffusion (extracellular to periplasm) | Choline [extracellular space] <-> Choline [periplasm] | several | - | YPO1222 | -
mercury (Hg+2) transport via diffusion (extracellular to periplasm) | Hg2+ [extracellular space] <-> Hg2+ [periplasm] | several | - | YPO1222 | -
L-isoleucine transport via diffusion (extracellular to periplasm) | L-Isoleucine [extracellular space] <-> L-Isoleucine [periplasm] | several | - | YPO1222 | -
UMP transport via diffusion (extracellular to periplasm) | UMP [extracellular space] <-> UMP [periplasm] | several | - | YPO1222 | -
UDP-D-glucuronate transport via diffusion (extracellular to periplasm) | UDP-D-glucuronate [extracellular space] <-> UDP-D-glucuronate [periplasm] | several | - | YPO1222 | -
CMP transport via diffusion (extracellular to periplasm) | CMP [extracellular space] <-> CMP [periplasm] | several | - | YPO1222 | -
L-lysine transport via diffusion (extracellular to periplasm) | L-Lysine [extracellular space] <-> L-Lysine [periplasm] | several | - | YPO1222 | -
molybdate transport via diffusion (extracellular to periplasm) | Molybdate [extracellular space] <-> Molybdate [periplasm] | several | - | YPO1222 | -
thymidine transport via diffusion (extracellular to periplasm) | Thymidine [extracellular space] <-> Thymidine [periplasm] | several | - | YPO1222 | -
L-threonine transport via diffusion (extracellular to periplasm) | L-Threonine [extracellular space] <-> L-Threonine [periplasm] | several | - | YPO1222 | -
L-lactate transport via diffusion (extracellular to periplasm) | L-Lactate [extracellular space] <-> L-Lactate [periplasm] | several | - | YPO1222 | -
methanesulfonate transport via diffusion (extracellular to periplasm) | methanesulfonate [extracellular space] <-> methanesulfonate [periplasm] | several | - | YPO1222 | -
4-aminobutyrate transport via diffusion (extracellular to periplasm) | 4-Aminobutanoate [extracellular space] <-> 4-Aminobutanoate [periplasm] | several | - | YPO1222 | -
Lactose transport via diffusion (extracellular to periplasm) | Lactose [extracellular space] <-> Lactose [periplasm] | several | - | YPO1222 | -
sulfoaceate transport via diffusion (extracellular to periplasm) | sulfoacetate [extracellular space] <-> sulfoacetate [periplasm] | several | - | YPO1222 | -
UDPgalactose transport via diffusion (extracellular to periplasm) | UDPgalactose [extracellular space] <-> UDPgalactose [periplasm] | several | - | YPO1222 | -
L-glutamine transport via diffusion (extracellular to periplasm) | L-Glutamine [extracellular space] <-> L-Glutamine [periplasm] | several | - | YPO1222 | -
N-acetyl-D-galactosamine transport via diffusion (extracellular to periplasm) | N-Acetyl-D-galactosamine [extracellular space] <-> N-Acetyl-D-galactosamine [periplasm] | several | - | YPO1222 | -
magnesium (Mg+2) transport via diffusion (extracellular to periplasm) | magnesium [extracellular space] <-> magnesium [periplasm] | several | - | YPO1222 | -
Fumarate transport via diffusion (extracellular to periplasm) | Fumarate [extracellular space] <-> Fumarate [periplasm] | several | - | YPO1222 | -
dihydroxyphenylacetaldehyde transport via diffusion (extracellular to periplasm) | 3;4-Dihydroxyphenylacetaldehyde [extracellular space] <-> 3;4-Dihydroxyphenylacetaldehyde [periplasm] | several | - | YPO1222 | -
GlcNAc-anhMurNAc transport via diffusion (extracellular to periplasm) | N-Acetyl-D-glucosamine(anhydrous)N-Acetylmuramic acid [extracellular space] <-> N-Acetyl-D-glucosamine(anhydrous)N-Acetylmuramic acid [periplasm] | several | - | YPO1222 | -
L-tyrosine transport via diffusion (extracellular to periplasm) | L-Tyrosine [extracellular space] <-> L-Tyrosine [periplasm] | several | - | YPO1222 | -
Allose transport via diffusion (extracellular to periplasm) | D-Allose [extracellular space] <-> D-Allose [periplasm] | several | - | YPO1222 | -
Glycine betaine transport via diffusion (extracellular to periplasm) | Glycine betaine [extracellular space] <-> Glycine betaine [periplasm] | several | - | YPO1222 | -
D-glucose 1-phosphate transport via diffusion | D-Glucose 1-phosphate [extracellular space] <-> D-Glucose 1-phosphate [periplasm] | several | - | YPO1222 | -
L-phenylalanine transport via diffusion (extracellular to periplasm) | L-Phenylalanine [extracellular space] <-> L-Phenylalanine [periplasm] | several | - | YPO1222 | -
3UMP transport via diffusion (extracellular to periplasm) | 3-UMP [extracellular space] <-> 3-UMP [periplasm] | several | - | YPO1222 | -
D-glucuronate 1-phosphate transport via diffusion (extracellular to periplasm) | D-Glucuronate 1-phosphate [extracellular space] <-> D-Glucuronate 1-phosphate [periplasm] | several | - | YPO1222 | -
L-tryptophan transport via diffusion (extracellular to periplasm) | L-Tryptophan [extracellular space] <-> L-Tryptophan [periplasm] | several | - | YPO1222 | -
N-acetyl-D-galactosamine 1-phosphate transport via diffusion (extracellular to periplasm) | N-Acetyl-D-galactosamine 1-phosphate [extracellular space] <-> N-Acetyl-D-galactosamine 1-phosphate [periplasm] | several | - | YPO1222 | -
N-acetyl-D-mannosamine transport via diffusion (extracellular to periplasm) | N-Acetyl-D-mannosamine [extracellular space] <-> N-Acetyl-D-mannosamine [periplasm] | several | - | YPO1222 | -
L-ascorbate transport via diffusion (extracellular to periplasm) | L-Ascorbate [extracellular space] <-> L-Ascorbate [periplasm] | several | - | YPO1222 | -
L-leucine transport via diffusion (extracellular to periplasm) | L-Leucine [extracellular space] <-> L-Leucine [periplasm] | several | - | YPO1222 | -
D-Alanine transport via diffusion (extracellular to periplasm) | D-Alanine [extracellular space] <-> D-Alanine [periplasm] | several | - | YPO1222 | -
D-galactonate transport via diffusion (extracellular to periplasm) | D-Galactonate [extracellular space] <-> D-Galactonate [periplasm] | several | - | YPO1222 | -
5-Dehydro-D-gluconate transport via diffusion (extracellular to periplasm) | 5-Dehydro-D-gluconate [extracellular space] <-> 5-Dehydro-D-gluconate [periplasm] | several | - | YPO1222 | -
psicoselysine transporter via diffusion (extracellular) | psicoselysine [extracellular space] <-> psicoselysine [periplasm] | several | - | YPO1222 | -
Orotate transport via diffusion (extracellular to periplasm) | Orotate [extracellular space] <-> Orotate [periplasm] | several | - | YPO1222 | -
dIMP transport via diffusion (extracellular to periplasm) | dIMP [extracellular space] <-> dIMP [periplasm] | several | - | YPO1222 | -
Octanoate transport via diffusion (extracellular to periplasm) | octanoate (n-C8:0) [extracellular space] <-> octanoate (n-C8:0) [periplasm] | several | - | YPO1222 | -
L-methionine transport via diffusion (extracellular to periplasm) | L-Methionine [extracellular space] <-> L-Methionine [periplasm] | several | - | YPO1222 | -
L-methionine R-oxide diffusion (extracellular) | L-methionine-R-sulfoxide [extracellular space] <-> L-methionine-R-sulfoxide [periplasm] | several | - | YPO1222 | -
nitric oxide transport via diffusion (extracellular to periplasm) | Nitric oxide [extracellular space] <-> Nitric oxide [periplasm] | several | - | YPO1222 | -
D-glycerate transport via diffusion (extracellular to periplasm) | (R)-Glycerate [extracellular space] <-> (R)-Glycerate [periplasm] | several | - | YPO1222 | -
thymine transport via diffusion (extracellular to periplasm) | Thymine [extracellular space] <-> Thymine [periplasm] | several | - | YPO1222 | -
glycerophosphserine transport via diffusion (extracellular to periplasm) | Glycerophosphoserine [extracellular space] <-> Glycerophosphoserine [periplasm] | several | - | YPO1222 | -
Glycerol-2-phosphate transport via diffusion (extracellular to periplasm) | Glycerol 2-phosphate [extracellular space] <-> Glycerol 2-phosphate [periplasm] | several | - | YPO1222 | -
beta D-galactose transport via diffusion (extracellular to periplasm) | beta D-Galactose [extracellular space] <-> beta D-Galactose [periplasm] | several | - | YPO1222 | -
CO2 transport via diffusion (extracellular to periplasm) | CO2 [extracellular space] <-> CO2 [periplasm] | several | - | YPO1222 | -
UDP-N-acetyl-D-galactosamine transport via diffusion (extracellular to periplasm) | UDP-N-acetyl-D-galactosamine [extracellular space] <-> UDP-N-acetyl-D-galactosamine [periplasm] | several | - | YPO1222 | -
mannitol transport via diffusion (extracellular to periplasm) | D-Mannitol [extracellular space] <-> D-Mannitol [periplasm] | several | - | YPO1222 | -
4-hydroxyphenylacetaldehyde transport via diffusion (extracellular to periplasm) | 4-Hydroxyphenylacetaldehyde [extracellular space] <-> 4-Hydroxyphenylacetaldehyde [periplasm] | several | - | YPO1222 | -
UDPglucose transport via diffusion (extracellular to periplasm) | UDPglucose [extracellular space] <-> UDPglucose [periplasm] | several | - | YPO1222 | -
shikimate transport via diffusion (extracellular to periplasm) | Shikimate [extracellular space] <-> Shikimate [periplasm] | several | - | YPO1222 | -
GDP transport via diffusion (extracellular to periplasm) | GDP [extracellular space] <-> GDP [periplasm] | several | - | YPO1222 | -
Galactitol transport via diffusion (extracellular to periplasm) | Galactitol [extracellular space] <-> Galactitol [periplasm] | several | - | YPO1222 | -
dAMP transport via diffusion (extracellular to periplasm) | dAMP [extracellular space] <-> dAMP [periplasm] | several | - | YPO1222 | -
dTMP transport via diffusion (extracellular to periplasm) | dTMP [extracellular space] <-> dTMP [periplasm] | several | - | YPO1222 | -
sulfate transport via diffusion (extracellular to periplasm) | Sulfate [extracellular space] <-> Sulfate [periplasm] | several | - | YPO1222 | -
cobalt (Co+2) transport via diffusion (extracellular to periplasm) | Co2+ [extracellular space] <-> Co2+ [periplasm] | several | - | YPO1222 | -
N-Acetyl-D-glucosamine transport via diffusion (extracellular to periplasm) | N-Acetyl-D-glucosamine [extracellular space] <-> N-Acetyl-D-glucosamine [periplasm] | several | - | YPO1222 | -
phospho-L-threonine transport via diffusion (extracellular to periplasm) | L-Threonine O-3-phosphate [extracellular space] <-> L-Threonine O-3-phosphate [periplasm] | several | - | YPO1222 | -
fructose 6-phosphate transport via diffusion (extracellular to periplasm) | D-Fructose 6-phosphate [extracellular space] <-> D-Fructose 6-phosphate [periplasm] | several | - | YPO1222 | -
h2s transport via diffusion (extracellular to periplasm) | Hydrogen sulfide [extracellular space] <-> Hydrogen sulfide [periplasm] | several | - | YPO1222 | -
copper (Cu+2) transport via diffusion (extracellular to periplasm) | Cu2+ [extracellular space] <-> Cu2+ [periplasm] | several | - | YPO1222 | -
23cCMP transport via diffusion (extracellular to periplasm) | 2;3-Cyclic CMP [extracellular space] <-> 2;3-Cyclic CMP [periplasm] | several | - | YPO1222 | -
hydrogen peroxide transport via diffusion (external) | Hydrogen peroxide [extracellular space] <-> Hydrogen peroxide [periplasm] | several | - | YPO1222 | -
L-galactonate transport via diffusion (extracellular to periplasm) | L-Galactonate [extracellular space] <-> L-Galactonate [periplasm] | several | - | YPO1222 | -
D-galactarte transport via diffusion (extracellular to periplasm) | D-Galactarate [extracellular space] <-> D-Galactarate [periplasm] | several | - | YPO1222 | -
acetoacetate transport via diffusion (extracellular to periplasm) | Acetoacetate [extracellular space] <-> Acetoacetate [periplasm] | several | - | YPO1222 | -
N-acetyl-D-glucosamine 1-phosphate transport via diffusion (extracellular to periplasm) | N-Acetyl-D-glucosamine 1-phosphate [extracellular space] <-> N-Acetyl-D-glucosamine 1-phosphate [periplasm] | several | - | YPO1222 | -
Trimethylamine N-oxide transport via diffusion (extracellular to periplasm) | Trimethylamine N-oxide [extracellular space] <-> Trimethylamine N-oxide [periplasm] | several | - | YPO1222 | -
ammonia transport via diffusion (extracellular to periplasm) | Ammonium [extracellular space] <-> Ammonium [periplasm] | several | - | YPO1222 | -
2-dehydro-3-deoxy-D-gluconate transport via diffusion (extracellular to periplasm) | 2-Dehydro-3-deoxy-D-gluconate [extracellular space] <-> 2-Dehydro-3-deoxy-D-gluconate [periplasm] | several | - | YPO1222 | -
D-gluconate transport via diffusion (extracellular to periplasm) | D-Gluconate [extracellular space] <-> D-Gluconate [periplasm] | several | - | YPO1222 | -
Hypoxanthine transport via diffusion (extracellular to periplasm) | Hypoxanthine [extracellular space] <-> Hypoxanthine [periplasm] | several | - | YPO1222 | -
succinate transport via diffusion (extracellular to periplasm) | Succinate [extracellular space] <-> Succinate [periplasm] | several | - | YPO1222 | -

Subsystem: Transport; Outer Membrane Porin